A KEGG organism pathway
Organism: Bacillus pumilus MTCC B6033 (Prokaryotes > Bacteria > Bacilli > Bacillus)
Derived from the reference map by orthology, which does not show that the pathway is active here.
Only part of this genome's gene assignments is listed here.

## Reaction sequence 1
1. D-Ribulose 5-phosphate + Formaldehyde <=> D-arabino-Hex-3-ulose 6-phosphate (R05338, EC 4.1.2.43). Catalysed by 3-hexulose-6-phosphate synthase: BW16_12650.
2. D-arabino-Hex-3-ulose 6-phosphate <=> D-Fructose 6-phosphate (R05339, EC 5.3.1.27). Catalysed by 6-phospho-3-hexuloisomerase: BW16_12645.
3. D-Fructose 6-phosphate => D-Fructose 1,6-bisphosphate. ATP + D-Fructose 6-phosphate <=> ADP + D-Fructose 1,6-bisphosphate (R00756, EC 2.7.1.11). Catalysed by 6-phosphofructokinase 1: BW16_13815.
4. D-Fructose 1,6-bisphosphate <=> D-Glyceraldehyde 3-phosphate. D-Fructose 1,6-bisphosphate <=> Glycerone phosphate + D-Glyceraldehyde 3-phosphate (R01068, EC 4.1.2.13). Catalysed by fructose-bisphosphate aldolase, class II: BW16_17830.

## Reaction sequence 2
1. 3-Phospho-D-glycerate => 3-Phosphonooxypyruvate. 3-Phospho-D-glycerate + NAD+ <=> 3-Phosphonooxypyruvate + NADH + H+ (R01513, EC 1.1.1.95). Catalysed by D-3-phosphoglycerate dehydrogenase / 2-oxoglutarate reductase: BW16_11105.
2. 3-Phosphonooxypyruvate => O-Phospho-L-serine. O-Phospho-L-serine + 2-Oxoglutarate <=> 3-Phosphonooxypyruvate + L-Glutamate (R04173, EC 2.6.1.52). Catalysed by phosphoserine aminotransferase: BW16_05145.
3. O-Phospho-L-serine => L-Serine. O-Phospho-L-serine + H2O <=> L-Serine + Orthophosphate (R00582, EC 3.1.3.3). Catalysed by phosphoserine phosphatase: BW16_13695.

## Further reactions
* Glycine => L-Serine. 5,10-Methylenetetrahydrofolate + Glycine + H2O <=> Tetrahydrofolate + L-Serine (R00945, EC 2.1.2.1). Catalysed by glycine hydroxymethyltransferase: BW16_17730.
* 2-Phospho-D-glycerate <=> Phosphoenolpyruvate. 2-Phospho-D-glycerate <=> Phosphoenolpyruvate + H2O (R00658, EC 4.2.1.11). Catalysed by enolase 1/2/3: eno (BW16_16405).
* Oxaloacetate => (S)-Malate. (S)-Malate + NAD+ <=> Oxaloacetate + NADH + H+ (R00342, EC 1.1.1.37). Catalysed by malate dehydrogenase: BW16_13780.
* Acetate <=> Acetyl phosphate. ATP + Acetate <=> ADP + Acetyl phosphate (R00315, EC 2.7.2.1). Catalysed by acetate kinase: BW16_13905.
* Acetyl phosphate <=> Acetyl-CoA. Acetyl-CoA + Orthophosphate <=> CoA + Acetyl phosphate (R00230, EC 2.3.1.8). Catalysed by phosphate acetyltransferase: eutD (BW16_18135).
* Acetate <=> Acetyl-CoA. ATP + Acetate + CoA <=> AMP + Diphosphate + Acetyl-CoA (R00235, EC 6.2.1.1). Catalysed by acetyl-CoA synthetase: BW16_09775, BW16_14030, BW16_14120.
* (2R)-3-Sulfolactate => 3-Sulfopyruvate. (2R)-3-Sulfolactate + NAD+ <=> 3-Sulfopyruvate + NADH + H+ (R07136, EC 1.1.1.37). Catalysed by malate dehydrogenase: BW16_13780.
* D-Fructose 1,6-bisphosphate => D-Fructose 6-phosphate. D-Fructose 1,6-bisphosphate + H2O <=> D-Fructose 6-phosphate + Orthophosphate (R00762, EC 3.1.3.11). Catalysed by fructose-1,6-bisphosphatase II: glpX (BW16_17815).
* L-Serine => 5,10-Methylenetetrahydromethanopterin. L-Serine + 5,6,7,8-Tetrahydromethanopterin <=> 5,10-Methylenetetrahydromethanopterin + Glycine + H2O (R09099, EC 2.1.2.1). Catalysed by glycine hydroxymethyltransferase: BW16_17730.
* 2-Phospho-D-glycerate <=> 3-Phospho-D-glycerate (R01518, EC 5.4.2.11, 5.4.2.12). Catalysed by 2,3-bisphosphoglycerate-dependent phosphoglycerate mutase: BW16_04555; 2,3-bisphosphoglycerate-independent phosphoglycerate mutase: BW16_16410.
* Formaldehyde => Formate. Formaldehyde + NAD+ + H2O <=> Formate + NADH + H+ (R00604, EC 1.2.1.46). Catalysed by glutathione-independent formaldehyde dehydrogenase: BW16_12790.

The pathway described above: Methane metabolism - Bacillus pumilus MTCC B6033
KEGG pathway bpum00680
Class: Metabolism > Energy metabolism

Methane is metabolized principally by methanotrophs and methanogens in the global carbon cycle. Methanotrophs consume methane as the only source of carbon, while methanogens produce methane as a metabolic byproduct. Methylotrophs, which are microorganisms that can obtain energy for growth by oxidizing one-carbon compounds, such as methanol and methane, are situated between methanotrophs and methanogens. Methanogens can obtain energy for growth by converting a limited number of substrates to methane under anaerobic conditions. Three types of methanogenic pathways are known: CO2 to methane, methanol to methane, and acetate to methane. Methanogens use 2-mercaptoethanesulfonate (CoM; coenzyme M) as the terminal methyl carrier in methanogenesis and have four enzymes for CoM biosynthesis. Coenzyme B-Coenzyme M heterodisulfide reductase (Hdr), requiring for the final reaction steps of methanogenic pathway, is divided into two types: cytoplasmic HdrABC in most methanogens and membrane-bound HdrED in Methanosarcina species. In methanotrophs and methyltrophs methane is oxidized to form formaldehyde, which is at the diverging point for further oxidation to CO2 for energy source and assimilation for biosynthesis. There are three pathways that convert formaldehyde to C2 or C3 compounds: serine pathway, ribulose monophosphate pathway, and xylulose monophosphate pathway. The first two pathways are found in prokaryotes and the third is found in yeast. As a special case of methylotrophs, various amines can be used as carbon sources in trimethylamine metabolism.

## Modules complete in this genome
* Serine biosynthesis, glycerate-3P => serine (M00020)
* Formaldehyde assimilation, ribulose monophosphate pathway (M00345)
